A KEGG organism pathway
Organism: Bacillus sp. N1-1 (Prokaryotes > Bacteria > Bacilli > Bacillus)
The steps and any description are KEGG's general ones. This genome's genes are matched to them by orthology.
Only part of this genome's gene assignments is listed here.

Reaction sequence 1 (genes listed for only part of it):
(1) CO2 + D-Ribulose 1,5-bisphosphate => 3-Phospho-D-glycerate. Reaction R00024.
(2) 3-Phospho-D-glycerate => 3-Phospho-D-glyceroyl phosphate. ATP + 3-Phospho-D-glycerate <=> ADP + 3-Phospho-D-glyceroyl phosphate (R01512, EC 2.7.2.3). Catalysed by phosphoglycerate kinase: pgk (GNK04_18945).
(3) 3-Phospho-D-glyceroyl phosphate => D-Glyceraldehyde 3-phosphate. D-Glyceraldehyde 3-phosphate + Orthophosphate + NAD+ <=> 3-Phospho-D-glyceroyl phosphate + NADH + H+ (R01061, EC 1.2.1.12). Catalysed by glyceraldehyde 3-phosphate dehydrogenase (phosphorylating): gap (GNK04_18950).
(4) D-Glyceraldehyde 3-phosphate => Glycerone phosphate. Reaction R01015.
(5) D-Glyceraldehyde 3-phosphate + Glycerone phosphate => D-Fructose 1,6-bisphosphate. Reaction R01068.
(6) D-Fructose 1,6-bisphosphate => D-Fructose 6-phosphate. D-Fructose 1,6-bisphosphate + H2O <=> D-Fructose 6-phosphate + Orthophosphate (R00762, EC 3.1.3.11). Catalysed by fructose-1,6-bisphosphatase II: glpX (GNK04_21685); fructose-1,6-bisphosphatase III: GNK04_12940.
(7) D-Fructose 6-phosphate + D-Glyceraldehyde 3-phosphate <=> D-Erythrose 4-phosphate + D-Xylulose 5-phosphate (R01067, EC 2.2.1.1). Catalysed by transketolase: tkt (GNK04_03265).
(8) D-Erythrose 4-phosphate + Glycerone phosphate => Sedoheptulose 1,7-bisphosphate. Reaction R01829.
(9) From the product of step 7: D-Erythrose 4-phosphate + D-Fructose 6-phosphate => Sedoheptulose 7-phosphate + D-Glyceraldehyde 3-phosphate. Sedoheptulose 7-phosphate + D-Glyceraldehyde 3-phosphate <=> D-Erythrose 4-phosphate + D-Fructose 6-phosphate (R08575, EC 2.2.1.2). Catalysed by transaldolase: fsa (GNK04_21695).
(10) From the product of step 8: Sedoheptulose 1,7-bisphosphate => Sedoheptulose 7-phosphate. Reaction R01845.
(11) Sedoheptulose 7-phosphate + D-Glyceraldehyde 3-phosphate <=> D-Ribose 5-phosphate + D-Xylulose 5-phosphate (R01641, EC 2.2.1.1). Catalysed by transketolase: tkt.
(12) D-Ribose 5-phosphate <=> D-Ribulose 5-phosphate (R01056, EC 5.3.1.6). Catalysed by ribose 5-phosphate isomerase A: rpiA (GNK04_08405), rpiA (GNK04_17270); ribose 5-phosphate isomerase B: rpiB (GNK04_17470), rpiB (GNK04_21605).
(13) From the product of step 11: D-Xylulose 5-phosphate => D-Ribulose 5-phosphate. Reaction R01529.
(14) D-Ribulose 5-phosphate => D-Ribulose 1,5-bisphosphate. Reaction R01523.

Further reactions:
Oxaloacetate => (S)-Malate. (S)-Malate + NAD+ <=> Oxaloacetate + NADH + H+ (R00342, EC 1.1.1.37). Catalysed by malate dehydrogenase: mdh (GNK04_16185).
Oxaloacetate => Phosphoenolpyruvate. ATP + Oxaloacetate <=> ADP + Phosphoenolpyruvate + CO2 (R00341, EC 4.1.1.49). Catalysed by phosphoenolpyruvate carboxykinase (ATP): pckA (GNK04_16790).

The pathway described above: Carbon fixation in photosynthetic organisms - Bacillus sp. N1-1
KEGG pathway bacn00710
Class: Metabolism > Energy metabolism
